filtered-Reactions.tbl (DriesClose/Validation-PaRMMoSaHN): cis-genanyl-CoA degradation
Organism: an organism or community that the file does not name
3 reactions.

- ATP + CoA + Acetate -> PPi + H+ + AMP + Acetyl-CoA in the cytosol. Acetate:CoA ligase (AMP-forming) (EC 6.2.1.1), no gene assigned. KEGG R00235; MetaNetX MNXR95413.
- ATP + Acetate -> PPi + Acetyl adenylate in the cytosol. ATP:acetate adenylyltransferase (EC 6.2.1.1), no gene assigned. KEGG R00316; MetaNetX MNXR105307.
- CoA + Acetyl adenylate -> H+ + AMP + Acetyl-CoA in the cytosol. acetyl adenylate:CoA acetyltransferase (EC 6.2.1.1), no gene assigned. KEGG R00236; MetaNetX MNXR105304.